A KEGG organism pathway
Organism: Blochmannia endosymbiont of Camponotus modoc (Prokaryotes > Bacteria > Enterobacteria > Blochmanniella)
The steps and any description are KEGG's general ones. This genome's genes are matched to them by orthology.

## Reactions
  L-Selenocysteine => L-Alanine + Hydrogen selenide. L-Selenocysteine + Reduced acceptor <=> Hydrogen selenide + L-Alanine + Acceptor (R03599, EC 4.4.1.16). Catalysed by cysteine desulfurase / selenocysteine lyase: M9396_00595.
  Selenate => Adenylyl selenate. ATP + Selenate <=> Diphosphate + Adenylyl selenate (R04929, EC 2.7.7.4). Catalysed by sulfate adenylyltransferase subunit 1: cysN (M9396_01625); sulfate adenylyltransferase subunit 2: cysD (M9396_01630).
  L-Selenocysteine => L-Selenocystathionine. O-Phosphorylhomoserine + L-Selenocysteine <=> L-Selenocystathionine + Orthophosphate (R04944, EC 2.5.1.48). Catalysed by cystathionine gamma-synthase: metB (M9396_02650).
  L-Selenocystathionine => Selenohomocysteine. L-Selenocystathionine + H2O <=> Selenohomocysteine + Ammonia + Pyruvate (R04941, EC 4.4.1.13). Catalysed by cysteine-S-conjugate beta-lyase: metC (M9396_02125).
  Selenohomocysteine => L-Selenomethionine. Selenohomocysteine + 5-Methyltetrahydropteroyltri-L-glutamate <=> L-Selenomethionine + Tetrahydropteroyltri-L-glutamate (R09365, EC 2.1.1.14). Catalysed by 5-methyltetrahydropteroyltriglutamate--homocysteine methyltransferase: metE (M9396_02490).
  L-Selenocysteine => L-Selenocystathionine. O-Succinyl-L-homoserine + L-Selenocysteine <=> L-Selenocystathionine + Succinate (R04946, EC 2.5.1.48). Catalysed by cystathionine gamma-synthase: metB.
  Selenite => Hydrogen selenide. Hydrogen selenide + 3 NADP+ + 3 H2O <=> Selenite + 3 NADPH + 5 H+ (R03596, EC 1.8.1.9). Catalysed by thioredoxin reductase (NADPH): trxB (M9396_00470).
  Methylselenic acid => Methaneselenol. 2 NADPH + 2 H+ + Methylselenic acid <=> 2 NADP+ + 2 H2O + Methaneselenol (R09372, EC 1.8.1.9). Catalysed by thioredoxin reductase (NADPH): trxB.

The pathway described above: Selenocompound metabolism - Blochmannia endosymbiont of Camponotus modoc
KEGG pathway bem00450
Class: Metabolism > Metabolism of other amino acids
